One subsystem of kegg_model (ArnaudBelcour/kegg2bipartitegraph), a genome-scale metabolic model of an organism or community that the file does not name: 11 reactions and 27 genes.

1. 5,6,7,8-tetrahydrofolate:NADP+ oxidoreductase
   Tetrahydrofolate + NADP+ -> Dihydrofolate + NADPH + H+  (cytosol)
   Genes: K00287 or K13938 or K13998 or K18589 or K18590 or K18591 or K19643 or K19644 or K19645

2. GTP 8,9-hydrolase
   GTP + H2O -> Formamidopyrimidine nucleoside triphosphate  (cytosol)
   Genes: K01495 or K09007 or K22391

3. formamidopyrimidine nucleoside triphosphate amidohydrolase
   Formamidopyrimidine nucleoside triphosphate + H2O -> 2,5-Diaminopyrimidine nucleoside triphosphate + Formate  (cytosol)
   Genes: K01495 or K09007 or K22391

4. 2,5-diaminopyrimidine nucleoside triphosphate mutase
   2,5-Diaminopyrimidine nucleoside triphosphate -> 2,5-Diamino-6-(5'-triphosphoryl-3',4'-trihydroxy-2'-oxopentyl)-amino-4-oxopyrimidine  (cytosol)
   Genes: K01495 or K09007 or K22391

5. 2-amino-4-hydroxy-6-(erythro-1,2,3-trihydroxypropyl) dihydropteridine triphosphate hydrolase
   7,8-Dihydroneopterin 3'-triphosphate + H2O -> 2,5-Diamino-6-(5'-triphosphoryl-3',4'-trihydroxy-2'-oxopentyl)-amino-4-oxopyrimidine  (cytosol)
   Genes: K01495 or K09007 or K22391

6. 5,6,7,8-tetrahydrofolate:NAD+ oxidoreductase
   Tetrahydrofolate + NAD+ -> Dihydrofolate + NADH + H+  (cytosol)
   Genes: K00287 or K13938 or K13998 or K18589 or K18590 or K18591 or K19643 or K19644 or K19645

7. 7,8-dihydroneopterin-3'-triphosphate glycolaldehyde-phosphate-lyase [6-(hydroxymethyl)-7,8-dihydropterin-forming]
   7,8-Dihydroneopterin 3'-triphosphate -> 6-(Hydroxymethyl)-7,8-dihydropterin + Glycolaldehyde triphosphate  (cytosol)
   Genes: K22101

8. ATP:6-hydroxymethyl-7,8-dihydropterin 6'-diphosphotransferase
   ATP + 6-(Hydroxymethyl)-7,8-dihydropterin -> AMP + 6-Hydroxymethyl-7,8-dihydropterin diphosphate  (cytosol)
   Genes: K00950 or K07142 or K13939 or K13940 or K13941

9. (7,8-dihydropterin-6-yl)methyl diphosphate:4-aminobenzoate 2-amino-4-hydroxy-7,8-dihydropteridine-6-methenyltransferase
   6-Hydroxymethyl-7,8-dihydropterin diphosphate + 4-Aminobenzoate -> Diphosphate + Dihydropteroate  (cytosol)
   Genes: K00796 or K13939 or K13941 or K18824 or K18825 or K18974 or K24102

10. 7,8-dihydropteroate:L-glutamate ligase (ADP-forming)
   ATP + Dihydropteroate + L-Glutamate -> ADP + Orthophosphate + Dihydrofolate  (cytosol)
   Genes: K01930 or K11754 or K20457 or K22099 or K24102

11. 6-(hydroxymethyl)-7,8-dihydropterin:4-aminobenzoate 2-amino-4-hydroxydihydropteridine-6-methenyltransferase
   6-(Hydroxymethyl)-7,8-dihydropterin + 4-Aminobenzoate -> Dihydropteroate + H2O  (cytosol)
   Genes: K00796 or K13939 or K13941 or K18824 or K18825 or K18974 or K24102

Genes: K00950, K07142, K13939, K13940, K13941, K00287, K13938, K13998, K18589, K18590, K18591, K19643, K19644, K19645, K01495, K09007, K22391, K00796, K18824, K18825, K18974, K24102, K01930, K11754, K20457, K22099, K22101

Subsystem: Tetrahydrofolate biosynthesis, mediated by PTPS, GTP => THF